Transport, periplasmatic in Escherichia coli 201600 1 (part 2 of 6)
Subsystem of AGORA2 Escherichia coli 201600 1, a genome-scale metabolic model of Escherichia coli 201600 1, version 2.01. It holds 1155 reactions.

reaction | equation | compartment | EC | gene rule | PMID
L-alanyl-L-aspartate transport via ABC system, periplasmatic | L-alanyl-L-aspartate [periplasm] + ATP [cytosol] + H2O [cytosol] -> ADP [cytosol] + L-alanyl-L-aspartate [cytosol] + H+ [cytosol] + phosphate [cytosol] | several | - | - | -
L-alanyl-L-glutamine diffusion extracellular to periplasm | L-alanyl-L-glutamine [extracellular space] <-> L-alanyl-L-glutamine [periplasm] | several | - | - | -
L-alanyl-L-glutamine transport via ABC system, periplasmatic | L-alanyl-L-glutamine [periplasm] + ATP [cytosol] + H2O [cytosol] -> ADP [cytosol] + L-alanyl-L-glutamine [cytosol] + H+ [cytosol] + phosphate [cytosol] | several | - | - | -
L-alanyl-L-glutamate diffusion extracellular to periplasm | L-alanyl-L-glutamate [extracellular space] <-> L-alanyl-L-glutamate [periplasm] | several | - | - | -
L-alanyl-L-glutamate transport via ABC system, periplasmatic | L-alanyl-L-glutamate [periplasm] + ATP [cytosol] + H2O [cytosol] -> ADP [cytosol] + L-alanyl-L-glutamate [cytosol] + H+ [cytosol] + phosphate [cytosol] | several | - | - | -
L-alanylglycine diffusion extracellular to periplasm | L-alanylglycine [extracellular space] <-> L-alanylglycine [periplasm] | several | - | - | -
L-alanylglycine transport via ABC system, periplasmatic | L-alanylglycine [periplasm] + ATP [cytosol] + H2O [cytosol] -> ADP [cytosol] + L-alanylglycine [cytosol] + H+ [cytosol] + phosphate [cytosol] | several | - | - | -
L-alanyl-L-histidine diffusion extracellular to periplasm | L-alanyl-L-histidine [extracellular space] <-> L-alanyl-L-histidine [periplasm] | several | - | - | -
L-alanyl-L-histidine transport via ABC system, periplasmatic | L-alanyl-L-histidine [periplasm] + ATP [cytosol] + H2O [cytosol] -> ADP [cytosol] + L-alanyl-L-histidine [cytosol] + H+ [cytosol] + phosphate [cytosol] | several | - | - | -
L-alanyl-L-leucine diffusion extracellular to periplasm | L-alanyl-L-leucine [extracellular space] <-> L-alanyl-L-leucine [periplasm] | several | - | - | -
L-alanyl-L-leucine transport via ABC system, periplasmatic | L-alanyl-L-leucine [periplasm] + ATP [cytosol] + H2O [cytosol] -> ADP [cytosol] + L-alanyl-L-leucine [cytosol] + H+ [cytosol] + phosphate [cytosol] | several | - | - | -
L-alanyl-L-threonine diffusion extracellular to periplasm | L-alanyl-L-threonine [extracellular space] <-> L-alanyl-L-threonine [periplasm] | several | - | - | -
L-alanyl-L-threonine transport via ABC system, periplasmatic | L-alanyl-L-threonine [periplasm] + ATP [cytosol] + H2O [cytosol] -> ADP [cytosol] + L-alanyl-L-threonine [cytosol] + H+ [cytosol] + phosphate [cytosol] | several | - | - | -
D-alanine diffusion extracellular to periplasm | D-alanine [extracellular space] <-> D-alanine [periplasm] | several | - | - | -
D-Alanine Transport via Proton Symport, periplasmatic | D-alanine [periplasm] + H+ [periplasm] <-> D-alanine [cytosol] + H+ [cytosol] | several | - | - | -
L-alanine diffusion extracellular to periplasm | L-alanine [extracellular space] <-> L-alanine [periplasm] | several | - | - | -
Transport of Alanine via Pat4, periplasmatic | L-alanine [periplasm] <-> L-alanine [cytosol] | several | - | - | -
L-alanine transport in via proton symport, periplasmatic | L-alanine [periplasm] + H+ [periplasm] -> L-alanine [cytosol] + H+ [cytosol] | several | - | - | -
Allantoin diffusion extracellular to periplasm | Allantoin [extracellular space] <-> Allantoin [periplasm] | several | - | - | -
Allatoin transport in via proton symport, periplasmatic | Allantoin [periplasm] + H+ [periplasm] <-> Allantoin [cytosol] + H+ [cytosol] | several | - | - | -
4-Hydroxyalprazolam Glucuronide diffusion extracellular to periplasm | 4-Hydroxyalprazolam Glucuronide [extracellular space] <-> 4-Hydroxyalprazolam Glucuronide [periplasm] | several | - | - | -
Glucuronate transport in via proton symport 4-Hydroxyalprazolam Glucuronide, periplasmatic | 4-Hydroxyalprazolam Glucuronide [periplasm] + H+ [periplasm] -> 4-Hydroxyalprazolam Glucuronide [cytosol] + H+ [cytosol] | several | - | - | -
beta-glucuronidase reaction product export 4-Hydroxyalprazolam, periplasmatic | 4-Hydroxyalprazolam [cytosol] -> 4-Hydroxyalprazolam [periplasm] | several | - | - | -
4-Hydroxyalprazolam diffusion extracellular to periplasm | 4-Hydroxyalprazolam [extracellular space] <-> 4-Hydroxyalprazolam [periplasm] | several | - | - | -
Alpha-Hydroxyalprazolam Glucuronide diffusion extracellular to periplasm | Alpha-Hydroxyalprazolam Glucuronide [extracellular space] <-> Alpha-Hydroxyalprazolam Glucuronide [periplasm] | several | - | - | -
Glucuronate transport in via proton symport Alpha-Hydroxyalprazolam Glucuronide, periplasmatic | Alpha-Hydroxyalprazolam Glucuronide [periplasm] + H+ [periplasm] -> Alpha-Hydroxyalprazolam Glucuronide [cytosol] + H+ [cytosol] | several | - | - | -
beta-glucuronidase reaction product export Alpha-Hydroxyalprazolam, periplasmatic | Alpha-Hydroxyalprazolam [cytosol] -> Alpha-Hydroxyalprazolam [periplasm] | several | - | - | -
Alpha-Hydroxyalprazolam diffusion extracellular to periplasm | Alpha-Hydroxyalprazolam [extracellular space] <-> Alpha-Hydroxyalprazolam [periplasm] | several | - | - | -
Desmethylalfentanil Glucuronide (AM14 Glucuronide) diffusion extracellular to periplasm | Desmethylalfentanil Glucuronide (AM14 Glucuronide) [extracellular space] <-> Desmethylalfentanil Glucuronide (AM14 Glucuronide) [periplasm] | several | - | - | -
Glucuronate transport in via proton symport Desmethylalfentanil Glucuronide (AM14 Glucuronide), periplasmatic | Desmethylalfentanil Glucuronide (AM14 Glucuronide) [periplasm] + H+ [periplasm] -> Desmethylalfentanil Glucuronide (AM14 Glucuronide) [cytosol] + H+ [cytosol] | several | - | - | -
beta-glucuronidase reaction product export Desmethylalfentanil (AM14), periplasmatic | Desmethylalfentanil (AM14) [cytosol] -> Desmethylalfentanil (AM14) [periplasm] | several | - | - | -
Desmethylalfentanil (AM14) diffusion extracellular to periplasm | Desmethylalfentanil (AM14) [extracellular space] <-> Desmethylalfentanil (AM14) [periplasm] | several | - | - | -
beta-glucuronidase reaction product export AM1c (cyclosporine), periplasmatic | AM1c (cyclosporine) [cytosol] -> AM1c (cyclosporine) [periplasm] | several | - | - | -
AM1c (cyclosporine) diffusion extracellular to periplasm | AM1c (cyclosporine) [extracellular space] <-> AM1c (cyclosporine) [periplasm] | several | - | - | -
AM1c-glucuronide (cyclosporine) diffusion extracellular to periplasm | AM1c-glucuronide (cyclosporine) [extracellular space] <-> AM1c-glucuronide (cyclosporine) [periplasm] | several | - | - | -
Glucuronate transport in via proton symport AM1c-glucuronide (cyclosporine), periplasmatic | AM1c-glucuronide (cyclosporine) [periplasm] + H+ [periplasm] -> AM1c-glucuronide (cyclosporine) [cytosol] + H+ [cytosol] | several | - | - | -
N-(4-Hydroxyphenyl)Propanamide Glucuronide (AM5 Glucuronide) diffusion extracellular to periplasm | N-(4-Hydroxyphenyl)Propanamide Glucuronide (AM5 Glucuronide) [extracellular space] <-> N-(4-Hydroxyphenyl)Propanamide Glucuronide (AM5 Glucuronide) [periplasm] | several | - | - | -
Glucuronate transport in via proton symport N-(4-Hydroxyphenyl)Propanamide Glucuronide (AM5 Glucuronide), periplasmatic | N-(4-Hydroxyphenyl)Propanamide Glucuronide (AM5 Glucuronide) [periplasm] + H+ [periplasm] -> N-(4-Hydroxyphenyl)Propanamide Glucuronide (AM5 Glucuronide) [cytosol] + H+ [cytosol] | several | - | - | -
beta-glucuronidase reaction product export N-(4-Hydroxyphenyl)Propanamide (AM5), periplasmatic | N-(4-Hydroxyphenyl)Propanamide (AM5) [cytosol] -> N-(4-Hydroxyphenyl)Propanamide (AM5) [periplasm] | several | - | - | -
N-(4-Hydroxyphenyl)Propanamide (AM5) diffusion extracellular to periplasm | N-(4-Hydroxyphenyl)Propanamide (AM5) [extracellular space] <-> N-(4-Hydroxyphenyl)Propanamide (AM5) [periplasm] | several | - | - | -
Desmethylnoralfentanil Glucuronide (AM6 Glucuronide) diffusion extracellular to periplasm | Desmethylnoralfentanil Glucuronide (AM6 Glucuronide) [extracellular space] <-> Desmethylnoralfentanil Glucuronide (AM6 Glucuronide) [periplasm] | several | - | - | -
Glucuronate transport in via proton symport Desmethylnoralfentanil Glucuronide (AM6 Glucuronide), periplasmatic | Desmethylnoralfentanil Glucuronide (AM6 Glucuronide) [periplasm] + H+ [periplasm] -> Desmethylnoralfentanil Glucuronide (AM6 Glucuronide) [cytosol] + H+ [cytosol] | several | - | - | -
beta-glucuronidase reaction product export Desmethylnoralfentanil (AM6), periplasmatic | Desmethylnoralfentanil (AM6) [cytosol] -> Desmethylnoralfentanil (AM6) [periplasm] | several | - | - | -
Desmethylnoralfentanil (AM6) diffusion extracellular to periplasm | Desmethylnoralfentanil (AM6) [extracellular space] <-> Desmethylnoralfentanil (AM6) [periplasm] | several | - | - | -
Carboxylamiodarone Glucuronide (M19) diffusion extracellular to periplasm | Carboxylamiodarone Glucuronide (M19) [extracellular space] <-> Carboxylamiodarone Glucuronide (M19) [periplasm] | several | - | - | -
Glucuronate transport in via proton symport Carboxylamiodarone Glucuronide (M19), periplasmatic | Carboxylamiodarone Glucuronide (M19) [periplasm] + H+ [periplasm] -> Carboxylamiodarone Glucuronide (M19) [cytosol] + H+ [cytosol] | several | - | - | -
beta-glucuronidase reaction product export Carboxylamiodarone (M12), periplasmatic | Carboxylamiodarone (M12) [cytosol] -> Carboxylamiodarone (M12) [periplasm] | several | - | - | -
Carboxylamiodarone (M12) diffusion extracellular to periplasm | Carboxylamiodarone (M12) [extracellular space] <-> Carboxylamiodarone (M12) [periplasm] | several | - | - | -
Amiodarone Glucuronide (M16) diffusion extracellular to periplasm | Amiodarone Glucuronide (M16) [extracellular space] <-> Amiodarone Glucuronide (M16) [periplasm] | several | - | - | -
Glucuronate transport in via proton symport Amiodarone Glucuronide (M16), periplasmatic | Amiodarone Glucuronide (M16) [periplasm] + H+ [periplasm] -> Amiodarone Glucuronide (M16) [cytosol] + H+ [cytosol] | several | - | - | -
beta-glucuronidase reaction product export Amiodarone, periplasmatic | Amiodarone [cytosol] -> Amiodarone [periplasm] | several | - | - | -
Amiodarone diffusion extracellular to periplasm | Amiodarone [extracellular space] <-> Amiodarone [periplasm] | several | - | - | -
Amantadine M6 Glucuronide diffusion extracellular to periplasm | Amantadine M6 Glucuronide [extracellular space] <-> Amantadine M6 Glucuronide [periplasm] | several | - | - | -
Glucuronate transport in via proton symport Amantadine M6 Glucuronide, periplasmatic | Amantadine M6 Glucuronide [periplasm] + H+ [periplasm] -> Amantadine M6 Glucuronide [cytosol] + H+ [cytosol] | several | - | - | -
beta-glucuronidase reaction product export Oxidation Product Of M3 M6, periplasmatic | Oxidation Product Of M3 M6 [cytosol] -> Oxidation Product Of M3 M6 [periplasm] | several | - | - | -
Oxidation Product Of M3 M6 diffusion extracellular to periplasm | Oxidation Product Of M3 M6 [extracellular space] <-> Oxidation Product Of M3 M6 [periplasm] | several | - | - | -
4-Aminobenzoylglycine Glucuronide diffusion extracellular to periplasm | 4-Aminobenzoylglycine Glucuronide [extracellular space] <-> 4-Aminobenzoylglycine Glucuronide [periplasm] | several | - | - | -
Glucuronate transport in via proton symport 4-Aminobenzoylglycine Glucuronide, periplasmatic | 4-Aminobenzoylglycine Glucuronide [periplasm] + H+ [periplasm] -> 4-Aminobenzoylglycine Glucuronide [cytosol] + H+ [cytosol] | several | - | - | -
beta-glucuronidase reaction product export 4-Aminobenzoylglycine, periplasmatic | 4-Aminobenzoylglycine [cytosol] -> 4-Aminobenzoylglycine [periplasm] | several | - | - | -
4-Aminobenzoylglycine diffusion extracellular to periplasm | 4-Aminobenzoylglycine [extracellular space] <-> 4-Aminobenzoylglycine [periplasm] | several | - | - | -
7-Amino Nitrozepam diffusion extracellular to periplasm | 7-Amino Nitrozepam [extracellular space] <-> 7-Amino Nitrozepam [periplasm] | several | - | - | -
L-arabinose diffusion extracellular to periplasm | L-arabinose [extracellular space] <-> L-arabinose [periplasm] | several | - | - | -
L-arabinose transport via ABC system, periplasmatic | L-arabinose [periplasm] + ATP [cytosol] + H2O [cytosol] -> ADP [cytosol] + L-arabinose [cytosol] + H+ [cytosol] + phosphate [cytosol] | several | 3.6.3.17 | - | -
L-arabinose transport via proton symport, periplasmatic | L-arabinose [periplasm] + H+ [periplasm] <-> L-arabinose [cytosol] + H+ [cytosol] | several | - | - | -
Arbutin diffusion extracellular to periplasm | Arbutin [extracellular space] <-> Arbutin [periplasm] | several | - | - | -
arbutin transport via PEP:Pyr PTS, periplasmatic | Arbutin [periplasm] + Phosphoenolpyruvate [cytosol] -> Arbutin 6-phosphate [cytosol] + Pyruvate [cytosol] | several | - | - | -
L-arginine diffusion extracellular to periplasm | L-arginine [extracellular space] <-> L-arginine [periplasm] | several | - | - | -
Y+Lat2 Utilized Transport, periplasmatic | L-arginine [periplasm] + Ornithine [cytosol] <-> L-arginine [cytosol] + Ornithine [periplasm] | several | - | - | -
ornithine transport via ABC system, periplasmatic | ATP [cytosol] + H2O [cytosol] + Ornithine [periplasm] -> ADP [cytosol] + H+ [cytosol] + Ornithine [cytosol] + phosphate [cytosol] | several | 3.6.3.21 | - | -
putrescine/ornithine antiporter, periplasmatic | Ornithine [cytosol] + Putrescine [periplasm] <-> Ornithine [periplasm] + Putrescine [cytosol] | several | - | - | -
Ornithine diffusion extracellular to periplasm | Ornithine [extracellular space] <-> Ornithine [periplasm] | several | - | - | -
putrescine excretion (cytosol to extracellular), periplasmatic | Putrescine [cytosol] -> Putrescine [periplasm] | several | - | - | -
Putrescine-ABC transport, periplasmatic | ATP [cytosol] + H2O [cytosol] + Putrescine [periplasm] -> ADP [cytosol] + H+ [cytosol] + phosphate [cytosol] + Putrescine [cytosol] | several | 3.6.3.31 | - | -
putrescine transport in via proton symport, periplasmatic | H+ [periplasm] + Putrescine [periplasm] -> H+ [cytosol] + Putrescine [cytosol] | several | - | - | -
Putrescine diffusion extracellular to periplasm | Putrescine [extracellular space] <-> Putrescine [periplasm] | several | - | - | -
L-asparagine diffusion extracellular to periplasm | L-asparagine [extracellular space] <-> L-asparagine [periplasm] | several | - | - | -
L-asparagine reversible transport via proton symport, periplasmatic | L-asparagine [periplasm] + H+ [periplasm] <-> L-asparagine [cytosol] + H+ [cytosol] | several | - | - | -
arsenite diffusion extracellular to periplasm | arsenite [extracellular space] <-> arsenite [periplasm] | several | - | - | -
arsenite transport via diffusion, periplasmatic | arsenite [periplasm] <-> arsenite [cytosol] | several | - | - | -
arsenate diffusion extracellular to periplasm | arsenate [extracellular space] <-> arsenate [periplasm] | several | - | - | -
Arsenate transport via permease, periplasmatic | arsenate [periplasm] <-> arsenate [cytosol] | several | - | - | -
L-aspartate diffusion extracellular to periplasm | L-aspartate [extracellular space] <-> L-aspartate [periplasm] | several | - | - | -
L-aspartate transport via ABC system, periplasmatic | L-aspartate [periplasm] + ATP [cytosol] + H2O [cytosol] -> ADP [cytosol] + L-aspartate [cytosol] + H+ [cytosol] + phosphate [cytosol] | several | 3.6.3.21 | - | -
Aspartate transport via proton symport (2 H) irreversible, periplasmatic | L-aspartate [periplasm] + 2 H+ [periplasm] -> L-aspartate [cytosol] + 2 H+ [cytosol] | several | - | - | -
L-asparate transport via proton symport (3 H), periplasmatic | L-aspartate [periplasm] + 3 H+ [periplasm] -> L-aspartate [cytosol] + 3 H+ [cytosol] | several | - | - | -
beta-glucuronidase reaction product export atorvastatin-acid, periplasmatic | atorvastatin-acid [cytosol] -> atorvastatin-acid [periplasm] | several | - | - | -
atorvastatin-acid diffusion extracellular to periplasm | atorvastatin-acid [extracellular space] <-> atorvastatin-acid [periplasm] | several | - | - | -
atorvastatin-acyl-glucuronide / G2 diffusion extracellular to periplasm | atorvastatin-acyl-glucuronide / G2 [extracellular space] <-> atorvastatin-acyl-glucuronide / G2 [periplasm] | several | - | - | -
Glucuronate transport in via proton symport atorvastatin-acyl-glucuronide / G2, periplasmatic | atorvastatin-acyl-glucuronide / G2 [periplasm] + H+ [periplasm] -> atorvastatin-acyl-glucuronide / G2 [cytosol] + H+ [cytosol] | several | - | - | -
atorvastatin-ether-glucuronide -G1 diffusion extracellular to periplasm | atorvastatin-ether-glucuronide -G1 [extracellular space] <-> atorvastatin-ether-glucuronide -G1 [periplasm] | several | - | - | -
Glucuronate transport in via proton symport atorvastatin-ether-glucuronide -G1, periplasmatic | atorvastatin-ether-glucuronide -G1 [periplasm] + H+ [periplasm] -> atorvastatin-ether-glucuronide -G1 [cytosol] + H+ [cytosol] | several | - | - | -
atorvastatin-lactone-ether-glucuronide / G3 diffusion extracellular to periplasm | atorvastatin-lactone-ether-glucuronide / G3 [extracellular space] <-> atorvastatin-lactone-ether-glucuronide / G3 [periplasm] | several | - | - | -
Glucuronate transport in via proton symport atorvastatin-lactone-ether-glucuronide / G3, periplasmatic | atorvastatin-lactone-ether-glucuronide / G3 [periplasm] + H+ [periplasm] -> atorvastatin-lactone-ether-glucuronide / G3 [cytosol] + H+ [cytosol] | several | - | - | -
beta-glucuronidase reaction product export atorvastatin-lactone, periplasmatic | atorvastatin-lactone [cytosol] -> atorvastatin-lactone [periplasm] | several | - | - | -
atorvastatin-lactone diffusion extracellular to periplasm | atorvastatin-lactone [extracellular space] <-> atorvastatin-lactone [periplasm] | several | - | - | -
Bis-(P-Hydroxy-Phenyl)-Pyridyl-2-Methane Glucuronide diffusion extracellular to periplasm | Bis-(P-Hydroxy-Phenyl)-Pyridyl-2-Methane Glucuronide [extracellular space] <-> Bis-(P-Hydroxy-Phenyl)-Pyridyl-2-Methane Glucuronide [periplasm] | several | - | - | -
Glucuronate transport in via proton symport Bis-(P-Hydroxy-Phenyl)-Pyridyl-2-Methane Glucuronide, periplasmatic | Bis-(P-Hydroxy-Phenyl)-Pyridyl-2-Methane Glucuronide [periplasm] + H+ [periplasm] -> Bis-(P-Hydroxy-Phenyl)-Pyridyl-2-Methane Glucuronide [cytosol] + H+ [cytosol] | several | - | - | -
beta-glucuronidase reaction product export (Bis-(P-Hydroxyphenyl)-Pyridyl-2-Methane, periplasmatic | (Bis-(P-Hydroxyphenyl)-Pyridyl-2-Methane [cytosol] -> (Bis-(P-Hydroxyphenyl)-Pyridyl-2-Methane [periplasm] | several | - | - | -
(Bis-(P-Hydroxyphenyl)-Pyridyl-2-Methane diffusion extracellular to periplasm | (Bis-(P-Hydroxyphenyl)-Pyridyl-2-Methane [extracellular space] <-> (Bis-(P-Hydroxyphenyl)-Pyridyl-2-Methane [periplasm] | several | - | - | -
beta-glucuronidase reaction product export BILR 355, periplasmatic | BILR 355 [cytosol] -> BILR 355 [periplasm] | several | - | - | -
BILR 355 diffusion extracellular to periplasm | BILR 355 [extracellular space] <-> BILR 355 [periplasm] | several | - | - | -
BILR M10 diffusion extracellular to periplasm | BILR M10 [extracellular space] <-> BILR M10 [periplasm] | several | - | - | -
Glucuronate transport in via proton symport BILR M10, periplasmatic | BILR M10 [periplasm] + H+ [periplasm] -> BILR M10 [cytosol] + H+ [cytosol] | several | - | - | -
BILR M12 diffusion extracellular to periplasm | BILR M12 [extracellular space] <-> BILR M12 [periplasm] | several | - | - | -
Glucuronate transport in via proton symport BILR M12, periplasmatic | BILR M12 [periplasm] + H+ [periplasm] -> BILR M12 [cytosol] + H+ [cytosol] | several | - | - | -
beta-glucuronidase reaction product export BILR M14, periplasmatic | BILR M14 [cytosol] -> BILR M14 [periplasm] | several | - | - | -
BILR M14 diffusion extracellular to periplasm | BILR M14 [extracellular space] <-> BILR M14 [periplasm] | several | - | - | -
BILR M15 diffusion extracellular to periplasm | BILR M15 [extracellular space] <-> BILR M15 [periplasm] | several | - | - | -
Glucuronate transport in via proton symport BILR M15, periplasmatic | BILR M15 [periplasm] + H+ [periplasm] -> BILR M15 [cytosol] + H+ [cytosol] | several | - | - | -
BILR M16 diffusion extracellular to periplasm | BILR M16 [extracellular space] <-> BILR M16 [periplasm] | several | - | - | -
Glucuronate transport in via proton symport BILR M16, periplasmatic | BILR M16 [periplasm] + H+ [periplasm] -> BILR M16 [cytosol] + H+ [cytosol] | several | - | - | -
beta-glucuronidase reaction product export BILR M7, periplasmatic | BILR M7 [cytosol] -> BILR M7 [periplasm] | several | - | - | -
BILR M7 diffusion extracellular to periplasm | BILR M7 [extracellular space] <-> BILR M7 [periplasm] | several | - | - | -
Bosentan Glucuronide diffusion extracellular to periplasm | Bosentan Glucuronide [extracellular space] <-> Bosentan Glucuronide [periplasm] | several | - | - | -
Glucuronate transport in via proton symport Bosentan Glucuronide, periplasmatic | Bosentan Glucuronide [periplasm] + H+ [periplasm] -> Bosentan Glucuronide [cytosol] + H+ [cytosol] | several | - | - | -
beta-glucuronidase reaction product export Bosentan, periplasmatic | Bosentan [cytosol] -> Bosentan [periplasm] | several | - | - | -
Bosentan diffusion extracellular to periplasm | Bosentan [extracellular space] <-> Bosentan [periplasm] | several | - | - | -
Biotin diffusion extracellular to periplasm | Biotin [extracellular space] <-> Biotin [periplasm] | several | - | - | -
Biotin uptake via permease (reversible), periplasmatic | Biotin [periplasm] <-> Biotin [cytosol] | several | - | - | -
butanesulfonate diffusion extracellular to periplasm | butanesulfonate [extracellular space] <-> butanesulfonate [periplasm] | several | - | - | -
butanesulfonate transport via ABC system, periplasmatic | ATP [cytosol] + butanesulfonate [periplasm] + H2O [cytosol] -> ADP [cytosol] + butanesulfonate [cytosol] + H+ [cytosol] + phosphate [cytosol] | several | - | - | -
butyrate diffusion extracellular to periplasm | Butyrate [extracellular space] <-> Butyrate [periplasm] | several | - | - | -
Butyrate Transport via Proton Symport, Reversible, periplasmatic | Butyrate [periplasm] + H+ [periplasm] <-> Butyrate [cytosol] + H+ [cytosol] | several | - | - | -
Benzamide transport via proton symport, periplasm | Benzamide [periplasm] + H+ [periplasm] <-> Benzamide [cytosol] + H+ [cytosol] | several | - | - | -
Benzoic Acid Glucuronide diffusion extracellular to periplasm | Benzoic Acid Glucuronide [extracellular space] <-> Benzoic Acid Glucuronide [periplasm] | several | - | - | -
Glucuronate transport in via proton symport Benzoic Acid Glucuronide, periplasmatic | Benzoic Acid Glucuronide [periplasm] + H+ [periplasm] -> Benzoic Acid Glucuronide [cytosol] + H+ [cytosol] | several | - | - | -
beta-glucuronidase reaction product export Benzoate, periplasmatic | benzoate [cytosol] -> benzoate [periplasm] | several | - | - | -
benzoate diffusion extracellular to periplasm | benzoate [extracellular space] <-> benzoate [periplasm] | several | - | - | -
chenodeoxycholate diffusion extracellular to periplasm | chenodeoxycholate [extracellular space] <-> chenodeoxycholate [periplasm] | several | - | - | -
Bile acid transport, chenodeoxycholate, periplasmatic | chenodeoxycholate [periplasm] + H+ [periplasm] <-> chenodeoxycholate [cytosol] + H+ [cytosol] | several | - | - | -
calcium(2+) diffusion extracellular to periplasm | calcium(2+) [extracellular space] <-> calcium(2+) [periplasm] | several | 3.6.3.8 | - | -
Calcium transport via proton antiport, irreversible, periplasmatic | calcium(2+) [periplasm] + H+ [cytosol] -> calcium(2+) [cytosol] + H+ [periplasm] | several | - | - | -
S-carboxy ibuprofen glucuronide diffusion extracellular to periplasm | S-carboxy ibuprofen glucuronide [extracellular space] <-> S-carboxy ibuprofen glucuronide [periplasm] | several | - | - | -
Glucuronate transport in via proton symport (in),S-carboxy ibuprofen glucuronide, periplasmatic | S-carboxy ibuprofen glucuronide [periplasm] + H+ [periplasm] -> S-carboxy ibuprofen glucuronide [cytosol] + H+ [cytosol] | several | - | - | -
beta-glucuronidase reaction product export,S-carboxy ibuprofen, periplasmatic | S-carboxy ibuprofen [cytosol] -> S-carboxy ibuprofen [periplasm] | several | - | - | -
S-carboxy ibuprofen diffusion extracellular to periplasm | S-carboxy ibuprofen [extracellular space] <-> S-carboxy ibuprofen [periplasm] | several | - | - | -
Cob(I)alamin diffusion extracellular to periplasm | Cob(I)alamin [extracellular space] <-> Cob(I)alamin [periplasm] | several | - | - | -
Cob(1)alamin transport via ABC system, periplasmatic | ATP [cytosol] + Cob(I)alamin [periplasm] + H2O [cytosol] -> ADP [cytosol] + Cob(I)alamin [cytosol] + H+ [cytosol] + phosphate [cytosol] | several | 3.6.3.33 | - | -
Cobalamin secretion, periplasmatic | Cob(I)alamin [cytosol] -> Cob(I)alamin [periplasm] | several | - | - | -
Cob(II)alamin diffusion extracellular to periplasm | Cob(II)alamin [extracellular space] <-> Cob(II)alamin [periplasm] | several | - | - | -
Cob(II)alamin transport via ABC system, periplasmatic | ATP [cytosol] + Cob(II)alamin [periplasm] + H2O [cytosol] -> ADP [cytosol] + Cob(II)alamin [cytosol] + H+ [cytosol] + phosphate [cytosol] | several | - | - | -
Carbamazepine Glucuronide diffusion extracellular to periplasm | Carbamazepine Glucuronide [extracellular space] <-> Carbamazepine Glucuronide [periplasm] | several | - | - | -
Glucuronate transport in via proton symport Carbamazepine Glucuronide, periplasmatic | Carbamazepine Glucuronide [periplasm] + H+ [periplasm] -> Carbamazepine Glucuronide [cytosol] + H+ [cytosol] | several | - | - | -
beta-glucuronidase reaction product export Carbamazepine, periplasmatic | Carbamazepine [cytosol] -> Carbamazepine [periplasm] | several | - | - | -
Carbamazepine diffusion extracellular to periplasm | Carbamazepine [extracellular space] <-> Carbamazepine [periplasm] | several | - | - | -
cadmium transport out via ABC system, periplasmatic | ATP [cytosol] + Cadmium [cytosol] + H2O [cytosol] -> ADP [cytosol] + Cadmium [periplasm] + H+ [cytosol] + phosphate [cytosol] | several | - | - | -
Cadmium diffusion extracellular to periplasm | Cadmium [extracellular space] <-> Cadmium [periplasm] | several | - | - | -
CD6168 Glucuronide diffusion extracellular to periplasm | CD6168 Glucuronide [extracellular space] <-> CD6168 Glucuronide [periplasm] | several | - | - | -
Glucuronate transport in via proton symport CD6168 Glucuronide, periplasmatic | CD6168 Glucuronide [periplasm] + H+ [periplasm] -> CD6168 Glucuronide [cytosol] + H+ [cytosol] | several | - | - | -
beta-glucuronidase reaction product export CD6168, periplasmatic | CD6168 [cytosol] -> CD6168 [periplasm] | several | - | - | -
CD6168 diffusion extracellular to periplasm | CD6168 [extracellular space] <-> CD6168 [periplasm] | several | - | - | -
cellobiose diffusion extracellular to periplasm | cellobiose [extracellular space] <-> cellobiose [periplasm] | several | - | - | -
cellobiose transport via PEPPyr PTS, periplasmatic | cellobiose [periplasm] + Phosphoenolpyruvate [cytosol] -> 6-Phospho-beta-D-glucosyl-(1,4)-D-glucose [cytosol] + Pyruvate [cytosol] | several | - | - | -
L-cysteinylglycine diffusion extracellular to periplasm | L-cysteinylglycine [extracellular space] <-> L-cysteinylglycine [periplasm] | several | - | - | -
L-cysteinylglycine transport via ABC system, periplasmatic | ATP [cytosol] + L-cysteinylglycine [periplasm] + H2O [cytosol] -> ADP [cytosol] + L-cysteinylglycine [cytosol] + H+ [cytosol] + phosphate [cytosol] | several | - | - | -
Chloramphenicol 3-Glucuronide diffusion extracellular to periplasm | Chloramphenicol 3-Glucuronide [extracellular space] <-> Chloramphenicol 3-Glucuronide [periplasm] | several | - | - | -
Glucuronate transport in via proton symport Chloramphenicol 3-Glucuronide, periplasmatic | Chloramphenicol 3-Glucuronide [periplasm] + H+ [periplasm] -> Chloramphenicol 3-Glucuronide [cytosol] + H+ [cytosol] | several | - | - | -
beta-glucuronidase reaction product export Chloramphenicol, periplasmatic | Chloramphenicol [cytosol] -> Chloramphenicol [periplasm] | several | - | - | -
Chloramphenicol diffusion extracellular to periplasm | Chloramphenicol [extracellular space] <-> Chloramphenicol [periplasm] | several | - | - | -
Cholate diffusion extracellular to periplasm | Cholate [extracellular space] <-> Cholate [periplasm] | several | - | - | -
Bile acid transport, cholate, periplasmatic | Cholate [periplasm] + H+ [periplasm] <-> Cholate [cytosol] + H+ [cytosol] | several | - | - | -
Choline diffusion extracellular to periplasm | Choline [extracellular space] <-> Choline [periplasm] | several | - | - | -
choline transport via proton symport, reversible, periplasmatic | Choline [periplasm] + H+ [periplasm] <-> Choline [cytosol] + H+ [cytosol] | several | - | - | -
Citrate diffusion extracellular to periplasm | Citrate [extracellular space] <-> Citrate [periplasm] | several | - | - | -
Citrate transport via succinate antiport, periplasmatic | Citrate [periplasm] + Succinate [cytosol] <-> Citrate [cytosol] + Succinate [periplasm] | several | - | - | -
succinate transport via proton symport (2 H), periplasmatic | 2 H+ [periplasm] + Succinate [periplasm] -> 2 H+ [cytosol] + Succinate [cytosol] | several | - | - | -
Succinate transport via diffusion, periplasmatic | Succinate [cytosol] <-> Succinate [periplasm] | several | - | - | -
Succintate transport via proton symport (3 H), periplasmatic | 3 H+ [periplasm] + Succinate [periplasm] -> 3 H+ [cytosol] + Succinate [cytosol] | several | - | - | -
Succinate diffusion extracellular to periplasm | Succinate [extracellular space] <-> Succinate [periplasm] | several | - | - | -
iron (III) dicitrate transport via ABC system, periplasmatic | ATP [cytosol] + 2 Citrate [periplasm] + Fe3+ [periplasm] + H2O [cytosol] -> ADP [cytosol] + 2 Citrate [cytosol] + Fe3+ [cytosol] + H+ [cytosol] + phosphate [cytosol] | several | - | - | -
Carboxycelecoxib Glucuronide diffusion extracellular to periplasm | Carboxycelecoxib Glucuronide [extracellular space] <-> Carboxycelecoxib Glucuronide [periplasm] | several | - | - | -
Glucuronate transport in via proton symport Carboxycelecoxib Glucuronide, periplasmatic | Carboxycelecoxib Glucuronide [periplasm] + H+ [periplasm] -> Carboxycelecoxib Glucuronide [cytosol] + H+ [cytosol] | several | - | - | -
beta-glucuronidase reaction product export Carboxycelecoxib, periplasmatic | Carboxycelecoxib [cytosol] -> Carboxycelecoxib [periplasm] | several | - | - | -
Carboxycelecoxib diffusion extracellular to periplasm | Carboxycelecoxib [extracellular space] <-> Carboxycelecoxib [periplasm] | several | - | - | -
Celecoxib Glucuronide diffusion extracellular to periplasm | Celecoxib Glucuronide [extracellular space] <-> Celecoxib Glucuronide [periplasm] | several | - | - | -
Glucuronate transport in via proton symport Celecoxib Glucuronide, periplasmatic | Celecoxib Glucuronide [periplasm] + H+ [periplasm] -> Celecoxib Glucuronide [cytosol] + H+ [cytosol] | several | - | - | -
beta-glucuronidase reaction product export Celecoxib, periplasmatic | Celecoxib [cytosol] -> Celecoxib [periplasm] | several | - | - | -
Celecoxib diffusion extracellular to periplasm | Celecoxib [extracellular space] <-> Celecoxib [periplasm] | several | - | - | -
beta-glucuronidase reaction product export Clopidogrel Carboxylic Acid, periplasmatic | Clopidogrel Carboxylic Acid [cytosol] -> Clopidogrel Carboxylic Acid [periplasm] | several | - | - | -
Clopidogrel Carboxylic Acid diffusion extracellular to periplasm | Clopidogrel Carboxylic Acid [extracellular space] <-> Clopidogrel Carboxylic Acid [periplasm] | several | - | - | -
Clopidogrel Acyl-Beta-D-Glucuronide diffusion extracellular to periplasm | Clopidogrel Acyl-Beta-D-Glucuronide [extracellular space] <-> Clopidogrel Acyl-Beta-D-Glucuronide [periplasm] | several | - | - | -
Glucuronate transport in via proton symport Clopidogrel Acyl-Beta-D-Glucuronide, periplasmatic | Clopidogrel Acyl-Beta-D-Glucuronide [periplasm] + H+ [periplasm] -> Clopidogrel Acyl-Beta-D-Glucuronide [cytosol] + H+ [cytosol] | several | - | - | -
Chloride diffusion extracellular to periplasm | Chloride [extracellular space] <-> Chloride [periplasm] | several | - | - | -
Major Facilitator(MFS) TCDB:2.A.1.14.6, periplasmatic | Chloride [periplasm] <-> Chloride [cytosol] | several | - | - | -
carbon dioxide diffusion extracellular to periplasm | CO2 [extracellular space] <-> CO2 [periplasm] | several | - | - | -
CO2 Transporter via Diffusion, periplasmatic | CO2 [periplasm] <-> CO2 [cytosol] | several | - | - | -
Co2+ diffusion extracellular to periplasm | Co2+ [extracellular space] <-> Co2+ [periplasm] | several | - | - | -
cobalt transport in/out via permease (no H+), periplasmatic | Co2+ [cytosol] <-> Co2+ [periplasm] | several | - | - | -
L-Carnitine diffusion extracellular to periplasm | L-Carnitine [extracellular space] <-> L-Carnitine [periplasm] | several | - | - | -
Carnitine/butyrobetaine antiporter, periplasmatic | L-Carnitine [periplasm] + gamma-butyrobetaine [cytosol] <-> L-Carnitine [cytosol] + gamma-butyrobetaine [periplasm] | several | - | - | -
gamma-butyrobetaine diffusion extracellular to periplasm | gamma-butyrobetaine [extracellular space] <-> gamma-butyrobetaine [periplasm] | several | - | - | -
beta-glucuronidase reaction product export cerivastatin-M1, periplasmatic | cerivastatin-M1 [cytosol] -> cerivastatin-M1 [periplasm] | several | - | - | -
cerivastatin-M1 diffusion extracellular to periplasm | cerivastatin-M1 [extracellular space] <-> cerivastatin-M1 [periplasm] | several | - | - | -
beta-glucuronidase reaction product export cerivastatin-M23, periplasmatic | cerivastatin-M23 [cytosol] -> cerivastatin-M23 [periplasm] | several | - | - | -
cerivastatin-M23 diffusion extracellular to periplasm | cerivastatin-M23 [extracellular space] <-> cerivastatin-M23 [periplasm] | several | - | - | -
cytosine diffusion extracellular to periplasm | cytosine [extracellular space] <-> cytosine [periplasm] | several | - | - | -
cytosine transport in via proton symport, periplasmatic | cytosine [periplasm] + H+ [periplasm] -> cytosine [cytosol] + H+ [cytosol] | several | - | - | -
crotonobetaine diffusion extracellular to periplasm | crotonobetaine [extracellular space] <-> crotonobetaine [periplasm] | several | - | - | -